A KEGG organism pathway
Organism: Synechococcus sp. CC9902 (Prokaryotes > Bacteria > Cyanobacteriota > Synechococcus)
Derived from the reference map by orthology, which does not show that the pathway is active here.

Reaction sequence 1
1) Sulfate => Adenylyl sulfate. ATP + Sulfate <=> Diphosphate + Adenylyl sulfate (R00529, EC 2.7.7.4). Catalysed by sulfate adenylyltransferase: Syncc9902_2044.
2) Adenylyl sulfate => 3'-Phosphoadenylyl sulfate. ATP + Adenylyl sulfate <=> ADP + 3'-Phosphoadenylyl sulfate (R00509, EC 2.7.1.25). Catalysed by adenylylsulfate kinase: Syncc9902_2100.
3) 3'-Phosphoadenylyl sulfate => Sulfite. Thioredoxin + 3'-Phosphoadenylyl sulfate <=> Thioredoxin disulfide + Sulfite + Adenosine 3',5'-bisphosphate (R02021, EC 1.8.4.8). Catalysed by phosphoadenosine phosphosulfate reductase: Syncc9902_0384.
4) Sulfite => Hydrogen sulfide. Hydrogen sulfide + 6 Oxidized ferredoxin + 3 H2O <=> Sulfite + 6 Reduced ferredoxin + 6 H+ (R00859, EC 1.8.7.1). Catalysed by sulfite reductase (ferredoxin): Syncc9902_1242.

Further reactions
  Hydrogen sulfide => L-Cysteine. O-Acetyl-L-serine + Hydrogen sulfide <=> L-Cysteine + Acetate (R00897, EC 2.5.1.47). Catalysed by cysteine synthase: Syncc9902_0325, Syncc9902_0664.

The pathway described above: Sulfur cycle - Synechococcus sp. CC9902
KEGG pathway sye01320
Class: Pathway map

Modules complete in this genome
  Cysteine biosynthesis, serine => cysteine (M00021)
  Assimilatory sulfate reduction, sulfate => H2S (M00176)
